One subsystem of EMBL GEMs Xanthomonas massiliensis SN8, a genome-scale metabolic model of Xanthomonas massiliensis SN8: 12 reactions and 8 genes.
The model file names no subsystems; reactions are grouped by the subsystem or pathway that their identifiers have in BiGG, VMH, KEGG or MetaCyc, so a group may be only a fragment of its pathway.

reaction | equation | compartment | EC | gene rule | PMID
Murein D,D-carboxypeptidase (murein5p3p) (periplasm) | H2O + Two linked disacharide pentapeptide and tripeptide murein units (uncrosslinked, middle of chain) → D-Alanine + Two linked disacharide tetrapeptide and tripeptide murein units (uncrosslinked, middle of chain) | periplasm | 3.4.16.4 | WP_066098019.1 | -
Murein L,D-carboxypeptidase (murein4p3p) (periplasm) | H2O + Two linked disacharide tetrapeptide and tripeptide murein units (uncrosslinked, middle of chain) → D-Alanine + Two linked disacharide tripeptide murein units (uncrosslinked, middle of chain) | periplasm | 3.4.17.13 | - | -
Murein polymerizing transglycosylase | 2 Undecaprenyl-diphospho-N-acetylmuramoyl-(N-acetylglucosamine)-L-ala-D-glu-meso-2,6-diaminopimeloyl-D-ala-D-ala [cytosol] → 2 H+ [cytosol] + 2 Undecaprenyl diphosphate [cytosol] + Two linked disacharide pentapeptide murein units (uncrosslinked, middle of chain) [periplasm] | several | - | WP_066094244.1 or WP_066094457.1 or WP_066095843.1 or WP_066097343.1 or (WP_066094244.1 and WP_066097436.1) or (WP_066094457.1 and WP_066097436.1) or (WP_066095843.1 and WP_066097436.1) | -
Murein crosslinking transpeptidase 1A:(A2pm->D-ala) (periplasm) | Two linked disacharide pentapeptide murein units (uncrosslinked, middle of chain) → D-Alanine + Two disacharide linked murein units, pentapeptide crosslinked tetrapeptide (A2pm->D-ala) (middle of chain) | periplasm | - | WP_066094244.1 or WP_066094457.1 or WP_066097985.1 or WP_066098039.1 | -
Murein D,D-carboxypeptidase (murein5px4p) (periplasm) | H2O + Two disacharide linked murein units, pentapeptide crosslinked tetrapeptide (A2pm->D-ala) (middle of chain) → D-Alanine + Two disacharide linked murein units, tetrapeptide corsslinked tetrapeptide (A2pm->D-ala) (middle of chain) | periplasm | 3.4.16.4 | WP_066098019.1 | -
Murein crosslinking transpeptidase 1B:(A2pm->A2pm) (periplasm) | Two linked disacharide pentapeptide murein units (uncrosslinked, middle of chain) → D-Alanyl-D-alanine + Two disacharide linked murein units, pentapeptide corsslinked tripeptide (A2pm->A2pm) (middle of chain) | periplasm | - | WP_066094244.1 or WP_066094457.1 | -
Murein D,D-carboxypeptidase (murein5p5p) (periplasm) | H2O + Two linked disacharide pentapeptide murein units (uncrosslinked, middle of chain) → D-Alanine + Two linked disacharide pentapeptide and tetrapeptide murein units (uncrosslinked, middle of chain) | periplasm | 3.4.16.4 | WP_066098019.1 | -
Murein D,D-carboxypeptidase (murein5p4p) (periplasm) | H2O + Two linked disacharide pentapeptide and tetrapeptide murein units (uncrosslinked, middle of chain) → D-Alanine + Two linked disacharide tetrapeptide murein units (uncrosslinked, middle of chain) | periplasm | 3.4.16.4 | WP_066098019.1 | -
Murein L,D-carboxypeptidase (murein4p4p) (periplasm) | H2O + Two linked disacharide tetrapeptide murein units (uncrosslinked, middle of chain) → D-Alanine + Two linked disacharide tetrapeptide and tripeptide murein units (uncrosslinked, middle of chain) | periplasm | 3.4.17.13 | - | -
Murein polymerizing transglycosylase 2 (three linked units) | Undecaprenyl-diphospho-N-acetylmuramoyl-(N-acetylglucosamine)-L-ala-D-glu-meso-2,6-diaminopimeloyl-D-ala-D-ala [cytosol] + Two linked disacharide pentapeptide murein units (uncrosslinked, middle of chain) [periplasm] → H+ [cytosol] + Undecaprenyl diphosphate [cytosol] + Three linked disacharide pentapeptide murein units (uncrosslinked, middle of chain) [periplasm] | several | - | WP_066094244.1 or WP_066094457.1 or WP_066095843.1 or WP_066097343.1 or (WP_066094244.1 and WP_066097436.1) or (WP_066094457.1 and WP_066097436.1) or (WP_066095843.1 and WP_066097436.1) | -
Murein crosslinking transpeptidase 1A:(A2pm->D-ala) (periplasm) | Three linked disacharide pentapeptide murein units (uncrosslinked, middle of chain) → 2 D-Alanine + Three disacharide linked murein units (pentapeptide crosslinked tetrapeptide (A2pm->D-ala) tetrapeptide corsslinked tetrapeptide (A2pm->D-ala)) (middle of chain) | periplasm | - | WP_066094244.1 or WP_066094457.1 or WP_066097985.1 or WP_066098039.1 | -
Murein D,D-carboxypeptidase (murein5px4px4p) (periplasm) | H2O + Three disacharide linked murein units (pentapeptide crosslinked tetrapeptide (A2pm->D-ala) tetrapeptide corsslinked tetrapeptide (A2pm->D-ala)) (middle of chain) → D-Alanine + Three disacharide linked murein units (tetrapeptide crosslinked tetrapeptide (A2pm->D-ala) & tetrapeptide corsslinked tetrapeptide (A2pm->D-ala)) (middle of chain) | periplasm | 3.4.16.4 | WP_066098019.1 | -

Genes: WP_066094244.1, WP_066094457.1, WP_066097985.1, WP_066098039.1, WP_066098019.1, WP_066095843.1, WP_066097343.1, WP_066097436.1

Subsystem: Murein Biosynthesis